Phenylalanine metabolism in an organism or community that the file does not name
Subsystem of iCTH669 (maranasgroup/ctRBA), a genome-scale metabolic model of an organism or community that the file does not name. It holds 5 reactions and 5 genes.
The model file names no subsystems; reactions are grouped by the subsystem or pathway that their identifiers have in BiGG, VMH, KEGG or MetaCyc, so a group may be only a fragment of its pathway.

- Benzoate_c + Glycine_c -> Hippurate_c + H2O_c in the cytosol. N-Benzoylglycine amidohydrolase (EC 3.5.1.32), encoded by GenBank_amidohydrolase_Clo1313_2731.
- 5-Carboxy-2-pentenoyl-CoA + H2O_c <-> 3S 3 Hydroxyadipyl CoA c + H plus c in the cytosol. (3S)-3-hydroxyacyl-CoA hydro-lyase (EC 4.2.1.17), encoded by GenBank_Enoyl__CoA_hydratase/isomerase_Clo1313_2312.
- S Adenosyl L methionine c + Caffeoyl CoA c <-> S Adenosyl homocysteine c + Feruloyl CoA c + H plus c in the cytosol. S-Adenosyl-L-methionine:caffeoyl-CoA 3-O-methyltransferase (EC 2.1.1.104), encoded by GenBank_O__methyltransferase_family_3_Clo1313_1206.
- E Cinnamate c + H plus c + NADH_c <-> NAD_c + Phenylpropanoate_c in the cytosol. phenylpropanoate:NAD+ delta2-oxidoreductase (EC 1.3.1.31), encoded by GenBank_NADH:flavin_oxidoreductase/NADH_oxidase_Clo1313_0542.
- L Phenylalanine c -> E Cinnamate c + NH3_c in the cytosol. L-phenylalanine ammonia-lyase (trans-cinnamate-forming) (EC 4.3.1.24, 4.3.1.25), encoded by GPR_unknown.

Genes: GenBank_amidohydrolase_Clo1313_2731, GenBank_O__methyltransferase_family_3_Clo1313_1206, GenBank_NADH:flavin_oxidoreductase/NADH_oxidase_Clo1313_0542, GenBank_Enoyl__CoA_hydratase/isomerase_Clo1313_2312, GPR_unknown